AGORA2 Escherichia coli FDA505: Drug metabolism (part 2 of 2)
Organism: Escherichia coli FDA505
184 reactions and 4 genes.

95. M1 Glucuronide beta-glucuronidase
   M1 Glucuronide + Water → D-glucuronate + Gemfibrozil M1 (4-Ring Hydroxylated Metabolite) + proton  (cytosol)
   Genes: 1005471.3.2125_56.peg or 1005471.3.2126_56.peg

96. glucuronide-thiomethyl-acetaminophen conjugate beta-glucuronidase
   glucuronide-thiomethyl-acetaminophen conjugate + Water → D-glucuronate + thiomethyl-conjugate-acetaminophen  (cytosol)
   Genes: 1005471.3.2125_56.peg or 1005471.3.2126_56.peg

97. H+/K+ Gastric/Non-Gastric P-ATPase And ABC ATPase, periplasmatic, EC 3.6.3.10, 3.6.3.12
   ATP [cytosol] + Water [cytosol] + potassium [periplasm] → ADP [cytosol] + proton [periplasm] + potassium [cytosol] + hydrogenphosphate [cytosol]

98. Hesperetin 3 7-Diglucuronide beta-glucuronidase
   Water + Hesperetin 3,7-Diglucuronide → D-glucuronate + Hesperetin 7-O-Glucuronide (Aglycone Of Hesperidin)  (cytosol)
   Genes: 1005471.3.2125_56.peg or 1005471.3.2126_56.peg

99. Hesperetin 7-O-Glucuronide (Aglycone Of Hesperidin) beta-glucuronidase
   Water + Hesperetin 7-O-Glucuronide (Aglycone Of Hesperidin) → D-glucuronate + Hesperetin  (cytosol)
   Genes: 1005471.3.2125_56.peg or 1005471.3.2126_56.peg

100. Hesperetin 3 7-Diglucuronide beta-glucuronidase
   Water + Hesperetin 3,7-Diglucuronide → D-glucuronate + Hesperetin 3-O-Glucuronide (Aglycone Of Hesperidin)  (cytosol)
   Genes: 1005471.3.2125_56.peg or 1005471.3.2126_56.peg

101. Hesperetin 3-O-Glucuronide (Aglycone Of Hesperidin) beta-glucuronidase
   Water + Hesperetin 3-O-Glucuronide (Aglycone Of Hesperidin) → D-glucuronate + Hesperetin  (cytosol)
   Genes: 1005471.3.2125_56.peg or 1005471.3.2126_56.peg

102. Hesperetin 3-O-Glucuronide 7-Sulfate beta-glucuronidase
   Water + Hesperetin 3-O-Glucuronide 7-Sulfate → D-glucuronate + proton + Hesperetin 7-O-Sulfate  (cytosol)
   Genes: 1005471.3.2125_56.peg or 1005471.3.2126_56.peg

103. Hesperetin 7-O-Glucuronide 3-Sulfate beta-glucuronidase
   Water + Hesperetin 7-O-Glucuronide 3-Sulfate → D-glucuronate + proton + Hesperetin 3-O-Sulfate  (cytosol)
   Genes: 1005471.3.2125_56.peg or 1005471.3.2126_56.peg

104. ibuprofen acyl glucuronide beta-glucuronidase
   Water + ibuprofen acyl glucuronide → D-glucuronate + proton + ibuprofen-S  (cytosol)
   Genes: 1005471.3.2125_56.peg or 1005471.3.2126_56.peg

105. Indomethacin Glucuronide beta-glucuronidase
   Water + Indomethacin Glucuronide → D-glucuronate + proton + Indomethacin  (cytosol)
   Genes: 1005471.3.2125_56.peg or 1005471.3.2126_56.peg

106. Indanyl Glucuronide M1 beta-glucuronidase
   Water + Indanyl Glucuronide M1 → D-glucuronate + proton + Indinavir  (cytosol)
   Genes: 1005471.3.2125_56.peg or 1005471.3.2126_56.peg

107. 5-aminosalicylic acid acetylation
   Acetyl-CoA + Isoniazid ⇌ N-Acetylisoniazid + Coenzyme A  (cytosol)
   Genes: 1005471.3.4201_48.peg

108. Isosorbide 5-Mononitrate 2-Beta-D-Glucuronide beta-glucuronidase
   Water + Isosorbide 5-Mononitrate 2-Beta-D-Glucuronide → D-glucuronate + Isosorbide 5-Mononitrate  (cytosol)
   Genes: 1005471.3.2125_56.peg or 1005471.3.2126_56.peg

109. Ketoprofen Glucuronide beta-glucuronidase
   Water + Ketoprofen Glucuronide → D-glucuronate + proton + Ketoprofen (2-(3-Benzoylphenyl)Propionic Acid)  (cytosol)
   Genes: 1005471.3.2125_56.peg or 1005471.3.2126_56.peg

110. Losartan-N1-glucuronide beta-glucuronidase
   Water + Losartan-N1-glucuronide → D-glucuronate + proton + Losartan  (cytosol)
   Genes: 1005471.3.2125_56.peg or 1005471.3.2126_56.peg

111. Losartan-M4 (glucuronide derivative) beta-glucuronidase
   Water + Losartan-M4 (glucuronide derivative) → D-glucuronate + proton + Losartan-E3174/ losartan-M6  (cytosol)
   Genes: 1005471.3.2125_56.peg or 1005471.3.2126_56.peg

112. Losartan-N2-glucuronide / Losartan-M7 beta-glucuronidase
   Water + Losartan-N2-glucuronide / Losartan-M7 → D-glucuronate + proton + Losartan  (cytosol)
   Genes: 1005471.3.2125_56.peg or 1005471.3.2126_56.peg

113. Midazolam-glucuronide beta-glucuronidase
   Water + Midazolam-Glucuronide → D-glucuronate + proton + Midazolam  (cytosol)
   Genes: 1005471.3.2125_56.peg or 1005471.3.2126_56.peg

114. Midazolam Glucuronide beta-glucuronidase
   Water + Midazolam Glucuronide → D-glucuronate + Midazolam  (cytosol)
   Genes: 1005471.3.2125_56.peg or 1005471.3.2126_56.peg

115. Misonidazole Glucuronide beta-glucuronidase
   Water + Misonidazole Glucuronide → D-glucuronate + Misonidazole  (cytosol)
   Genes: 1005471.3.2125_56.peg or 1005471.3.2126_56.peg

116. Morphine 3-Glucuronide beta-glucuronidase
   Water + Morphine 3-Glucuronide → D-glucuronate + proton + Morphine  (cytosol)
   Genes: 1005471.3.2125_56.peg or 1005471.3.2126_56.peg

117. Morphine 6-Glucuronide beta-glucuronidase
   Water + Morphine 6-Glucuronide → D-glucuronate + proton + Morphine  (cytosol)
   Genes: 1005471.3.2125_56.peg or 1005471.3.2126_56.peg

118. Metronidazole Beta-D-Glucuronide beta-glucuronidase
   Water + Metronidazole Beta-D-Glucuronide → D-glucuronate + Metronidazole  (cytosol)
   Genes: 1005471.3.2125_56.peg or 1005471.3.2126_56.peg

119. Nisoldipine (M5) Glucuronide beta-glucuronidase
   Water + Nisoldipine (M5) Glucuronide → D-glucuronate + proton + Nisoldipine (M5)  (cytosol)
   Genes: 1005471.3.2125_56.peg or 1005471.3.2126_56.peg

120. Norverapamil Glucuronide beta-glucuronidase
   Water + proton + Norverapamil Glucuronide → D-glucuronate + Norverapamil  (cytosol)
   Genes: 1005471.3.2125_56.peg or 1005471.3.2126_56.peg

121. beta-glucuronidase reaction product export Norverapamil, periplasmatic
   Norverapamil [cytosol] → Norverapamil [periplasm]

122. Nitrazepam Microbiota nitroreduction, periplasmatic
   3 proton [periplasm] + 3 Nicotinamide adenine dinucleotide phosphate - reduced [cytosol] + Nitrazepam, Benzalin, Neozepam [periplasm] ⇌ 7-Amino Nitrozepam [periplasm] + 2 Water [periplasm] + 3 Nicotinamide adenine dinucleotide phosphate [cytosol]

123. N-Hydroxylated Phenacetin Glucuronide beta-glucuronidase
   N-Hydroxylated Phenacetin Glucuronide + Water → N-Hydroxylated Phenacetin + D-glucuronate  (cytosol)
   Genes: 1005471.3.2125_56.peg or 1005471.3.2126_56.peg

124. O-Desmethylepigalantamine Glucuronide beta-glucuronidase
   Water + O-Desmethylepigalantamine Glucuronide → D-glucuronate + O-Desmethylepigalantamine  (cytosol)
   Genes: 1005471.3.2125_56.peg or 1005471.3.2126_56.peg

125. O-Desmethylgalantamine Glucuronide beta-glucuronidase
   Water + O-Desmethylgalantamine Glucuronide → D-glucuronate + O-Desmethylgalantamine  (cytosol)
   Genes: 1005471.3.2125_56.peg or 1005471.3.2126_56.peg

126. Etravarine Monohydroxylated Glucuronide (M7) beta-glucuronidase
   Water + Etravarine Monohydroxylated Glucuronide (M7) → D-glucuronate + proton + Etravarine Monohydroxylated (M1, M2, M3)  (cytosol)
   Genes: 1005471.3.2125_56.peg or 1005471.3.2126_56.peg

127. Phenobarbital O-Glucuronide beta-glucuronidase
   Water + Phenobarbital O-Glucuronide → D-glucuronate + P-Hydroxyphenobarbital  (cytosol)
   Genes: 1005471.3.2125_56.peg or 1005471.3.2126_56.peg

128. 3-(3-Hydroxyphenyl)Propionate Glucuronide beta-glucuronidase
   Water + 3-(3-Hydroxyphenyl)Propionate Glucuronide → D-glucuronate + p-hydroxyphenylpropionic acid  (cytosol)
   Genes: 1005471.3.2125_56.peg or 1005471.3.2126_56.peg

129. Phenacetin Glucuronide beta-glucuronidase
   Water + Phenacetin Glucuronide → N-Hydroxylated Phenacetin + D-glucuronate  (cytosol)
   Genes: 1005471.3.2125_56.peg or 1005471.3.2126_56.peg

130. Probenecid Acyl Beta-D-Glucuronide beta-glucuronidase
   Water + Probenecid Acyl Beta-D-Glucuronide → D-glucuronate + proton + Probenecid  (cytosol)
   Genes: 1005471.3.2125_56.peg or 1005471.3.2126_56.peg

131. Prontosil Glucuronide beta-glucuronidase
   Water + Prontosil Glucuronide → D-glucuronate + Prontosil  (cytosol)
   Genes: 1005471.3.2125_56.peg or 1005471.3.2126_56.peg

132. Propranolol Glucuronide beta-glucuronidase
   Water + Propranolol Glucuronide → D-glucuronate + Propranolol  (cytosol)
   Genes: 1005471.3.2125_56.peg or 1005471.3.2126_56.peg

133. Paroxetine Mii Glucuronide beta-glucuronidase
   Water + Paroxetine Mii Glucuronide → D-glucuronate + proton + Paroxetine Mii  (cytosol)
   Genes: 1005471.3.2125_56.peg or 1005471.3.2126_56.peg

134. Paroxetine Mi Glucuronide beta-glucuronidase
   Water + Paroxetine Mi Glucuronide → D-glucuronate + proton + Paroxetine Mi  (cytosol)
   Genes: 1005471.3.2125_56.peg or 1005471.3.2126_56.peg

135. pitavastatin-glucuronide beta-glucuronidase
   2 Water + pitavastatin-glucuronide → 2 D-glucuronate + 2 proton + pitavastatin  (cytosol)
   Genes: 1005471.3.2125_56.peg or 1005471.3.2126_56.peg

136. pravastatin glucuronide beta-glucuronidase
   Water + pravastatin glucuronide → D-glucuronate + pravastatin  (cytosol)
   Genes: 1005471.3.2125_56.peg or 1005471.3.2126_56.peg

137. Lactam N-Glucuronide Of R406 beta-glucuronidase
   Water + Lactam N-Glucuronide Of R406 → D-glucuronate + proton + R406  (cytosol)
   Genes: 1005471.3.2125_56.peg or 1005471.3.2126_56.peg

138. Glucuronide R529 beta-glucuronidase
   Water + Glucuronide R529 → D-glucuronate + proton + R529  (cytosol)
   Genes: 1005471.3.2125_56.peg or 1005471.3.2126_56.peg

139. Regorafenib-glucuronide beta-glucuronidase
   Water + regorafenib-N-ß-glucuronide → D-glucuronate + proton + Regorafenib  (cytosol)
   Genes: 1005471.3.2125_56.peg or 1005471.3.2126_56.peg

140. Repaglinide Acyl-Beta-D-Glucuronide beta-glucuronidase
   Water + Repaglinide Acyl-Beta-D-Glucuronide → D-glucuronate + proton + Repaglinide  (cytosol)
   Genes: 1005471.3.2125_56.peg or 1005471.3.2126_56.peg

141. SKF 104557 Carbamyl Glucuronide beta-glucuronidase
   Water + SKF 104557 Carbamyl Glucuronide → Carbon dioxide + D-glucuronate + proton + SKF 104557 (N-Despropyl Ropinirole)  (cytosol)
   Genes: 1005471.3.2125_56.peg or 1005471.3.2126_56.peg

142. SKF 96990 Glucuronide beta-glucuronidase
   Water + SKF 96990 Glucuronide → D-glucuronate + SKF 96990  (cytosol)
   Genes: 1005471.3.2125_56.peg or 1005471.3.2126_56.peg

143. SKF 89124 Glucuronide beta-glucuronidase
   Water + SKF 89124 Glucuronide → D-glucuronate + Hydroxy Ropinirole  (cytosol)
   Genes: 1005471.3.2125_56.peg or 1005471.3.2126_56.peg

144. rosuvastatin-glucuronide beta-glucuronidase
   2 Water + rosuvastatin-glucuronide → 2 D-glucuronate + 2 proton + rosuvastatin  (cytosol)
   Genes: 1005471.3.2125_56.peg or 1005471.3.2126_56.peg

145. R-6-Hydroxywarfarin Glucuronate beta-glucuronidase
   R-6-Hydroxywarfarin Glucuronate + Water → R-6-Hydroxywarfarin + D-glucuronate + 2 proton  (cytosol)
   Genes: 1005471.3.2125_56.peg or 1005471.3.2126_56.peg

146. R-7-Hydroxy Warfarin Glucuronate beta-glucuronidase
   R-7-Hydroxy Warfarin Glucuronate + Water → R-7-Hydroxywarfarin + D-glucuronate + 2 proton  (cytosol)
   Genes: 1005471.3.2125_56.peg or 1005471.3.2126_56.peg

147. R-8-Hydroxywarfarin Glucuronate beta-glucuronidase
   R-8-Hydroxywarfarin Glucuronate + Water → R-8-Hydroxywarfarin + D-glucuronate + 2 proton  (cytosol)
   Genes: 1005471.3.2125_56.peg or 1005471.3.2126_56.peg

148. SCH 488128 beta-glucuronidase
   Water + SCH 488128 → Ezetimibe + D-glucuronate  (cytosol)
   Genes: 1005471.3.2125_56.peg or 1005471.3.2126_56.peg

149. SCH 57871 Glucuronide beta-glucuronidase
   Water + SCH 57871 Glucuronide → D-glucuronate + SCH 57871  (cytosol)
   Genes: 1005471.3.2125_56.peg or 1005471.3.2126_56.peg

150. Selenate reductase (2-demethylmenaquinone), periplasmatic
   2-Demethylmenaquinol 8 [cytosol] + selenate [periplasm] → 2-Demethylmenaquinone 8 [cytosol] + Water [periplasm] + selenite [periplasm]

151. Selenate reductase (Menaquinol), periplasmatic
   Menaquinol 8 [cytosol] + selenate [periplasm] → Water [periplasm] + Menaquinone 8 [cytosol] + selenite [periplasm]

152. Nw 1689 Acyl Glucuronide beta-glucuronidase
   Water + Nw 1689 Acyl Glucuronide → D-glucuronate + proton + Nw 1689 (N-Dealkylated Safinamide)  (cytosol)
   Genes: 1005471.3.2125_56.peg or 1005471.3.2126_56.peg

153. Sulfathiazole Glucuronide beta-glucuronidase
   Water + Sulfathiazole Glucuronide → D-glucuronate + Sulfathiazole  (cytosol)
   Genes: 1005471.3.2125_56.peg or 1005471.3.2126_56.peg

154. simvastatin-acyl-glucuronide beta-glucuronidase
   Water + simvastatin-acyl-glucuronide → D-glucuronate + proton + simvastatin dihydroxy acid form  (cytosol)
   Genes: 1005471.3.2125_56.peg or 1005471.3.2126_56.peg

155. 2-Sulfamoylacetylphenol Glucuronide beta-glucuronidase
   Water + 2-Sulfamoylacetylphenol Glucuronide → D-glucuronate + proton + 2-Sulfamoylacetylphenol  (cytosol)
   Genes: 1005471.3.2125_56.peg or 1005471.3.2126_56.peg

156. SN38 glucuronide beta-glucuronidase
   Water + SN38 glucuronide → D-glucuronate + proton + SN-38  (cytosol)
   Genes: 1005471.3.2125_56.peg or 1005471.3.2126_56.peg

157. Sulfinpyrazone Glucuronide beta-glucuronidase
   Water + Sulfinpyrazone Glucuronide → D-glucuronate + Sulfinpyrazone  (cytosol)
   Genes: 1005471.3.2125_56.peg or 1005471.3.2126_56.peg

158. Sulfinpyrazone Sulfone Glucuronide beta-glucuronidase
   Water + Sulfinpyrazone Sulfone Glucuronide → D-glucuronate + Sulfinpyrazone Sulfone  (cytosol)
   Genes: 1005471.3.2125_56.peg or 1005471.3.2126_56.peg

159. Sitagliptin M3 (Ether Glucuronide Conjugate Of A Hydroxylated Derivative) beta-glucuronidase
   Water + Sitagliptin M3 (Ether Glucuronide Conjugate Of A Hydroxylated Derivative) → D-glucuronate + Sitagliptin  (cytosol)
   Genes: 1005471.3.2125_56.peg or 1005471.3.2126_56.peg

160. Sitagliptin M4 (N-Carbomyl Glucuronide Conjugate) beta-glucuronidase
   Water + proton + Sitagliptin M4 (N-Carbomyl Glucuronide Conjugate) → Carbon dioxide + D-glucuronate + Sitagliptin  (cytosol)
   Genes: 1005471.3.2125_56.peg or 1005471.3.2126_56.peg

161. S-4-Hydroxywarfarin Glucuronate beta-glucuronidase
   S-4-Hydroxywarfarin Glucuronate + Water → S-4-Hydroxywarfarin + D-glucuronate + 2 proton  (cytosol)
   Genes: 1005471.3.2125_56.peg or 1005471.3.2126_56.peg

162. S-6-Hydroxywarfarin Glucuronate beta-glucuronidase
   S-6-Hydroxywarfarin Glucuronate + Water → S-6-Hydroxywarfarin + D-glucuronate + 2 proton  (cytosol)
   Genes: 1005471.3.2125_56.peg or 1005471.3.2126_56.peg

163. N-(2-Methyl-3-Chlorophenyl)-Anthranilic Acid beta-glucuronidase
   Water + N-(2-Methyl-3-Chlorophenyl)-Anthranilic Acid → D-glucuronate + proton + Tolfenamic Acid  (cytosol)
   Genes: 1005471.3.2125_56.peg or 1005471.3.2126_56.peg

164. Troglitazone Glucuronide beta-glucuronidase
   Water + Troglitazone Glucuronide → D-glucuronate + Troglitazone  (cytosol)
   Genes: 1005471.3.2125_56.peg or 1005471.3.2126_56.peg

165. NAD(P) transhydrogenase, periplasmatic, EC 1.6.1.1
   2 proton [periplasm] + Nicotinamide adenine dinucleotide - reduced [cytosol] + Nicotinamide adenine dinucleotide phosphate [cytosol] → 2 proton [cytosol] + Nicotinamide adenine dinucleotide [cytosol] + Nicotinamide adenine dinucleotide phosphate - reduced [cytosol]

166. N-(2-Hydroxymethyl-3-Chlorophenyl)-Anthranilic Acid beta-glucuronidase
   Water + N-(2-Hydroxymethyl-3-Chlorophenyl)-Anthranilic Acid → D-glucuronate + proton + Tolfenamic Acid 2  (cytosol)
   Genes: 1005471.3.2125_56.peg or 1005471.3.2126_56.peg

167. N-(2-Hydroxymethyl-3-Chloro-4-Hydroxyphenyl)-Anthranilic Acid beta-glucuronidase
   Water + N-(2-Hydroxymethyl-3-Chloro-4-Hydroxyphenyl)-Anthranilic Acid → D-glucuronate + proton + Tolfenamic Acid 2A  (cytosol)
   Genes: 1005471.3.2125_56.peg or 1005471.3.2126_56.peg

168. N-(2-Formyl-3-Chlorophenyl) Anthranilic Acid beta-glucuronidase
   Water + N-(2-Formyl-3-Chlorophenyl) Anthranilic Acid → D-glucuronate + proton + Tolfenamic Acid 3  (cytosol)
   Genes: 1005471.3.2125_56.peg or 1005471.3.2126_56.peg

169. Tolfenamic Acid M4A beta-glucuronidase
   Water + Tolfenamic Acid M4A → D-glucuronate + proton + Tolfenamic Acid 1A  (cytosol)
   Genes: 1005471.3.2125_56.peg or 1005471.3.2126_56.peg

170. N-(2-Methyl-3- Chloro-4-Hydroxyphenyl)-Anthranilic Acid beta-glucuronidase
   Water + N-(2-Methyl-3- Chloro-4-Hydroxyphenyl)-Anthranilic Acid → D-glucuronate + proton + Tolfenamic Acid 1A  (cytosol)
   Genes: 1005471.3.2125_56.peg or 1005471.3.2126_56.peg

171. Tolfenamic Acid M5A beta-glucuronidase
   Water + Tolfenamic Acid M5A → D-glucuronate + Tolfenamic Acid 1B  (cytosol)
   Genes: 1005471.3.2125_56.peg or 1005471.3.2126_56.peg

172. Tolfenamic Acid M5B beta-glucuronidase
   Water + Tolfenamic Acid M5B → D-glucuronate + N-(2-Methyl-3-Chloro-5-Hydroxyphenyl)-Anthranilic Acid  (cytosol)
   Genes: 1005471.3.2125_56.peg or 1005471.3.2126_56.peg

173. N-(2-Methyl-3-Chloro-5-Hydroxyphenyl)-Anthranilic Acid beta-glucuronidase
   Water + N-(2-Methyl-3-Chloro-5-Hydroxyphenyl)-Anthranilic Acid → D-glucuronate + proton + Tolfenamic Acid 1B  (cytosol)
   Genes: 1005471.3.2125_56.peg or 1005471.3.2126_56.peg

174. N-(2-Carboxy-3-Chlorophenyl)-Anthranilic Acid beta-glucuronidase
   Water + N-(2-Carboxy-3-Chlorophenyl)-Anthranilic Acid → D-glucuronate + proton + Tolfenamic Acid 4  (cytosol)
   Genes: 1005471.3.2125_56.peg or 1005471.3.2126_56.peg

175. N-(2-Methyl-3-Chloro-4-Metoxyphenyl)-Anthranilic Acid beta-glucuronidase
   Water + N-(2-Methyl-3-Chloro-4-Metoxyphenyl)-Anthranilic Acid → D-glucuronate + proton + Tolfenamic Acid 1X  (cytosol)
   Genes: 1005471.3.2125_56.peg or 1005471.3.2126_56.peg

176. Telmisartan Glucuronide beta-glucuronidase
   Water + Telmisartan Glucuronide → D-glucuronate + proton + Telmisartan  (cytosol)
   Genes: 1005471.3.2125_56.peg or 1005471.3.2126_56.peg

177. Tolcapone N-Acetyl Amino Glucuronide beta-glucuronidase
   Water + Tolcapone N-Acetyl Amino Glucuronide → D-glucuronate + Tolcapone N-Acetyl Amino Metabolite  (cytosol)
   Genes: 1005471.3.2125_56.peg or 1005471.3.2126_56.peg

178. Tolcapone Amine Glucuronide beta-glucuronidase
   Water + Tolcapone Amine Glucuronide → D-glucuronate + Tolcapone Amine Derivative  (cytosol)
   Genes: 1005471.3.2125_56.peg or 1005471.3.2126_56.peg

179. Tolcapone 3-Beta-D-Glucuronide beta-glucuronidase
   Water + Tolcapone 3-Beta-D-Glucuronide → D-glucuronate + Tolcapone  (cytosol)
   Genes: 1005471.3.2125_56.peg or 1005471.3.2126_56.peg

180. Tempol 1-O-Glucuronide And 4-O-Glucoside beta-glucuronidase
   Water + Tempol 1-O-Glucuronide And 4-O-Glucoside → D-glucuronate + proton + Tempol 4-O-Glucoside  (cytosol)
   Genes: 1005471.3.2125_56.peg or 1005471.3.2126_56.peg

181. Tempol 4-O-Glucuronide beta-glucuronidase
   Water + Tempol 4-O-Glucuronide → D-glucuronate + proton + Tempol Hydroxylamine  (cytosol)
   Genes: 1005471.3.2125_56.peg or 1005471.3.2126_56.peg

182. thiomethyl-sulphoxide-acetaminophen-glucuronide beta-glucuronidase
   Water + thiomethyl-sulphoxide-acetaminophen-glucuronide → D-glucuronate + thiomethyl-sulphoxide-conjugate-acetaminophen  (cytosol)
   Genes: 1005471.3.2125_56.peg or 1005471.3.2126_56.peg

183. Eltrombopag M3 (Glucuronide Conjugate) beta-glucuronidase
   2 S-Adenosyl-L-homocysteine + Eltrombopag M3 (Glucuronide Conjugate) + 4 proton + 2 Nicotinamide adenine dinucleotide - reduced → 2 S-Adenosyl-L-methionine + D-glucuronate + 2 Nicotinamide adenine dinucleotide + Sb-611855 (Intermediate Of M3)  (cytosol)
   Genes: 1005471.3.2125_56.peg or 1005471.3.2126_56.peg

184. glucuronide-conjugate of 3-methoxy-acetaminophen beta-glucuronidase
   S-Adenosyl-L-methionine + glucuronide-conjugate of 3-methoxy-acetaminophen + Water → 3-methoxy-acetaminophen + S-Adenosyl-L-homocysteine + D-glucuronate + proton  (cytosol)
   Genes: 1005471.3.2125_56.peg or 1005471.3.2126_56.peg